Pathway: Folate biosynthesis - Limosilactobacillus reuteri I5007
KEGG pathway lrt00790
Organism: Limosilactobacillus reuteri I5007 (Prokaryotes > Bacteria > Bacilli > Limosilactobacillus)
The steps and any description are KEGG's general ones. This genome's genes are matched to them by orthology.
Class: Metabolism > Metabolism of cofactors and vitamins

## Tetrahydrofolate biosynthesis, GTP => THF (module M00126, partly present)
Step 1: GTP => Formamidopyrimidine nucleoside triphosphate. GTP + H2O <=> Formamidopyrimidine nucleoside triphosphate (R00428, EC 3.5.4.16). Catalysed by GTP cyclohydrolase IA: folE (LRI_0688).
Step 2: Formamidopyrimidine nucleoside triphosphate => 2,5-Diaminopyrimidine nucleoside triphosphate. Formamidopyrimidine nucleoside triphosphate + H2O <=> 2,5-Diaminopyrimidine nucleoside triphosphate + Formate (R05046, EC 3.5.4.16). Catalysed by GTP cyclohydrolase IA: folE.
Step 3: 2,5-Diaminopyrimidine nucleoside triphosphate <=> 2,5-Diamino-6-(5'-triphosphoryl-3',4'-trihydroxy-2'-oxopentyl)-amino-4-oxopyrimidine (R05048, EC 3.5.4.16). Catalysed by GTP cyclohydrolase IA: folE.
Step 4: 2,5-Diamino-6-(5'-triphosphoryl-3',4'-trihydroxy-2'-oxopentyl)-amino-4-oxopyrimidine => 7,8-Dihydroneopterin 3'-triphosphate. 7,8-Dihydroneopterin 3'-triphosphate + H2O <=> 2,5-Diamino-6-(5'-triphosphoryl-3',4'-trihydroxy-2'-oxopentyl)-amino-4-oxopyrimidine (R04639, EC 3.5.4.16). Catalysed by GTP cyclohydrolase IA: folE.
Step 5: 7,8-Dihydroneopterin 3'-triphosphate => Dihydroneopterin phosphate. Reaction R04638. No gene is listed for this step.
Step 6: Dihydroneopterin phosphate => 7,8-Dihydroneopterin. Reaction R04621. No gene is listed for this step.
Step 7: 7,8-Dihydroneopterin => 6-(Hydroxymethyl)-7,8-dihydropterin. 7,8-Dihydroneopterin <=> Glycolaldehyde + 6-(Hydroxymethyl)-7,8-dihydropterin (R03504, EC 4.1.2.25). Catalysed by 7,8-dihydroneopterin aldolase/epimerase/oxygenase: LRI_0686.
Step 8: 6-(Hydroxymethyl)-7,8-dihydropterin => 6-Hydroxymethyl-7,8-dihydropterin diphosphate. ATP + 6-(Hydroxymethyl)-7,8-dihydropterin <=> AMP + 6-Hydroxymethyl-7,8-dihydropterin diphosphate (R03503, EC 2.7.6.3). Catalysed by 2-amino-4-hydroxy-6-hydroxymethyldihydropteridine diphosphokinase: LRI_0687.
Step 9: From the product of step 7: 6-(Hydroxymethyl)-7,8-dihydropterin => Dihydropteroate. 6-(Hydroxymethyl)-7,8-dihydropterin + 4-Aminobenzoate <=> Dihydropteroate + H2O (R03066, EC 2.5.1.15). Catalysed by dihydropteroate synthase: LRI_0691.
Step 10: From the product of step 8: 6-Hydroxymethyl-7,8-dihydropterin diphosphate => Dihydropteroate. 6-Hydroxymethyl-7,8-dihydropterin diphosphate + 4-Aminobenzoate <=> Diphosphate + Dihydropteroate (R03067, EC 2.5.1.15). Catalysed by dihydropteroate synthase: LRI_0691.
Step 11: Dihydropteroate => Dihydrofolate. ATP + Dihydropteroate + L-Glutamate <=> ADP + Orthophosphate + Dihydrofolate (R02237, EC 6.3.2.12, 6.3.2.17). Catalysed by dihydrofolate synthase / folylpolyglutamate synthase: LRI_0689, LRI_1407.
Step 12: Dihydrofolate <=> Tetrahydrofolate. Tetrahydrofolate + NAD+ <=> Dihydrofolate + NADH + H+ (R00936, EC 1.5.1.3). Catalysed by dihydrofolate reductase: LRI_1139. Alternatively: Tetrahydrofolate + NADP+ <=> Dihydrofolate + NADPH + H+ (R00939, EC 1.5.1.3). Catalysed by dihydrofolate reductase: LRI_1139.

## Further reactions
* GTP => 2,5-Diamino-6-(5-phospho-D-ribosylamino)pyrimidin-4(3H)-one. GTP + 4 H2O <=> Formate + 2,5-Diamino-6-(5-phospho-D-ribosylamino)pyrimidin-4(3H)-one + 2 Orthophosphate (R00425, EC 3.5.4.25). Catalysed by 3,4-dihydroxy 2-butanone 4-phosphate synthase / GTP cyclohydrolase II: LRI_1090.
* GTP => (8S)-3',8-Cyclo-7,8-dihydroguanosine 5'-triphosphate. GTP + S-Adenosyl-L-methionine + Reduced acceptor <=> (8S)-3',8-Cyclo-7,8-dihydroguanosine 5'-triphosphate + 5'-Deoxyadenosine + L-Methionine + Acceptor (R09394, EC 4.1.99.22). Catalysed by GTP 3',8-cyclase: LRI_1807.
* (8S)-3',8-Cyclo-7,8-dihydroguanosine 5'-triphosphate => Precursor Z. (8S)-3',8-Cyclo-7,8-dihydroguanosine 5'-triphosphate + H2O <=> Precursor Z + Diphosphate (R11372, EC 4.6.1.17). Catalysed by cyclic pyranopterin monophosphate synthase: LRI_1805.
* 7,8-Dihydroneopterin => 7,8-Dihydroxanthopterin. 7,8-Dihydroneopterin + Oxygen <=> 7,8-Dihydroxanthopterin + Formate + Glycolaldehyde (R11037, EC 1.13.11.81). Catalysed by 7,8-dihydroneopterin aldolase/epimerase/oxygenase: LRI_0686.
* 7,8-Dihydroneopterin <=> 7,8-Dihydromonapterin (R11073, EC 5.1.99.8). Catalysed by 7,8-dihydroneopterin aldolase/epimerase/oxygenase: LRI_0686.
* Dihydrofolate <=> Folate. Dihydrofolate + NAD+ <=> Folate + NADH + H+ (R02235, EC 1.5.1.3). Catalysed by dihydrofolate reductase: LRI_1139.
* Folate => Tetrahydrofolate. Tetrahydrofolate + 2 NAD+ <=> Folate + 2 NADH + 2 H+ (R00937, EC 1.5.1.3). Catalysed by dihydrofolate reductase: LRI_1139.
* Tetrahydrofolate <=> THF-L-glutamate. ATP + Tetrahydrofolate + L-Glutamate <=> ADP + Orthophosphate + THF-L-glutamate (R00942, EC 6.3.2.17). Catalysed by dihydrofolate synthase / folylpolyglutamate synthase: LRI_0689, LRI_1407.
* Folate => Tetrahydrofolate. Tetrahydrofolate + 2 NADP+ <=> Folate + 2 NADPH + 2 H+ (R00940, EC 1.5.1.3). Catalysed by dihydrofolate reductase: LRI_1139.
* Dihydrofolate <=> Folate. Dihydrofolate + NADP+ <=> Folate + NADPH + H+ (R02236, EC 1.5.1.3). Catalysed by dihydrofolate reductase: LRI_1139.
* 7,8-Dihydrobiopterin => Tetrahydrobiopterin. Tetrahydrobiopterin + NADP+ <=> 7,8-Dihydrobiopterin + NADPH + H+ (R11765, EC 1.5.1.3). Catalysed by dihydrofolate reductase: LRI_1139.
* THF-polyglutamate <=> THF-polyglutamate. ATP + THF-polyglutamate(n) + L-Glutamate <=> ADP + Orthophosphate + THF-polyglutamate(n+1) (R04241, EC 6.3.2.17). Catalysed by dihydrofolate synthase / folylpolyglutamate synthase: LRI_0689, LRI_1407.

## Modules complete in this genome
* Molybdenum cofactor biosynthesis, GTP => molybdenum cofactor (M00880)
